Salmonella enterica serotype O:54 O antigen biosynthesis in an organism or community that the file does not name
Subsystem of L_lactis_310 (DriesClose/Validation-PaRMMoSaHN), a genome-scale metabolic model of an organism or community that the file does not name. It holds 4 reactions and 2 genes.

- H2O + UDP-N-acetylglucosamine -> UDP + N-Acetyl-D-mannosamine in the cytosol. UDP-N-acetyl-D-glucosamine 2-epimerase (EC 5.1.3.14), encoded by MAHDIM_07225.
- UDP-N-acetylglucosamine <-> UDP-N-acetyl-D-mannosamine in the cytosol. UDP-N-acetyl-D-glucosamine 2-epimerase (EC 5.1.3.14), encoded by MAHDIM_07225.
- H2O + UDP-N-acetyl-D-mannosamine -> UDP + N-Acetyl-D-mannosamine in the cytosol. N-acetyl-D-mannosamine N-acetylmannosaminohydrolase (EC 5.1.3.14), encoded by MAHDIM_07225.
- UDP-N-acetylglucosamine + Undecaprenylphosphate <-> UMP + Undecaprenyl diphospho N-acetyl-glucosamine in the cytosol. UDP-N-acetyl-D-glucosamine:undecaprenyl-phosphate N-acetyl-D-glucosamine phosphotransferase (EC 2.7.8.33), encoded by MAHDIM_10180.